Cardiolipin Biosynthesis CL(16:0/20:4(5Z,8Z,11Z,14Z)/18:1(9Z)/20:4(5Z,8Z,11Z,14Z)) (SMP0092791, PW093812)

Organism: Rattus norvegicus
Category: Metabolic

Description
Cardiolipin (CL) is an important component of the inner mitochondrial membrane where it constitutes about 20% of the total lipid composition. It is essential for the optimal function of numerous enzymes that are involved in mitochondrial energy metabolism (Wikipedia). Cardiolipin biosynthesis occurs mainly in the mitochondria, but there also exists an alternative synthesis route for CDP-diacylglycerol that takes place in the endoplasmic reticulum. This second route may supplement this pathway. All membrane-localized enzymes are coloured dark green in the image. First, dihydroxyacetone phosphate (or glycerone phosphate) from glycolysis is used by the cytosolic enzyme glycerol-3-phosphate dehydrogenase [NAD(+)] to synthesize sn-glycerol 3-phosphate. Second, the mitochondrial outer membrane enzyme glycerol-3-phosphate acyltransferase esterifies an acyl-group to the sn-1 position of sn-glycerol 3-phosphate to form 1-acyl-sn-glycerol 3-phosphate (lysophosphatidic acid or LPA). Third, the enzyme 1-acyl-sn-glycerol-3-phosphate acyltransferase converts LPA into phosphatidic acid (PA or 1,2-diacyl-sn-glycerol 3-phosphate) by esterifying an acyl-group to the sn-2 position of the glycerol backbone. PA is then transferred to the inner mitochondrial membrane to continue cardiolipin synthesis. Fourth, magnesium-dependent phosphatidate cytidylyltransferase catalyzes the conversion of PA into CDP-diacylglycerol. Fifth, CDP-diacylglycerol--glycerol-3-phosphate 3-phosphatidyltransferase synthesizes phosphatidylglycerophosphate (PGP). Sixth, phosphatidylglycerophosphatase and protein-tyrosine phosphatase dephosphorylates PGP to form phosphatidylglycerol (PG). Last, cardiolipin synthase catalyzes the synthesis of cardiolipin by transferring a phosphatidyl group from a second CDP-diacylglycerol to PG. It requires a divalent metal cation cofactor.

Reactions and transport
1. NADH + Dihydroxyacetone phosphate + Hydrogen Ion => NAD + Glycerol 3-phosphate; catalyst: Glycerol-3-phosphate dehydrogenase [NAD(+)], cytoplasmic (Gpd1l)
2. Palmityl-CoA + Glycerol 3-phosphate => Coenzyme A + LPA(16:0/0:0); catalyst: Glycerol-3-phosphate acyltransferase 2, mitochondrial (Gpat2)
3. Arachidonyl-CoA + LPA(16:0/0:0) => Coenzyme A + PA(16:0/20:4(5Z,8Z,11Z,14Z)); catalyst: 1-acylglycerol-3-phosphate O-acyltransferase 1
4. Transport: PA(16:0/20:4(5Z,8Z,11Z,14Z)) [Mitochondrial Outer Membrane] => PA(16:0/20:4(5Z,8Z,11Z,14Z)) [Mitochondrial Inner Membrane]
5. Cytidine triphosphate + PA(16:0/20:4(5Z,8Z,11Z,14Z)) => CDP-DG(16:0/20:4(5Z,8Z,11Z,14Z)) + Pyrophosphate; catalyst: Phosphatidate cytidylyltransferase (Cds2); EC 2.7.7.41
6. CDP-DG(16:0/20:4(5Z,8Z,11Z,14Z)) + Glycerol 3-phosphate => Cytidine monophosphate + PGP(16:0/20:4(5Z,8Z,11Z,14Z)); catalyst: CDP-diacylglycerol--glycerol-3-phosphate 3-phosphatidyltransferase (Pgs1); EC 2.7.8.5
7. Water + PGP(16:0/20:4(5Z,8Z,11Z,14Z)) => PG(16:0/20:4(5Z,8Z,11Z,14Z)) + Phosphate; catalyst: Phosphatidylglycerophosphatase and protein-tyrosine phosphatase 1 (Ptpmt1)
8. PG(16:0/20:4(5Z,8Z,11Z,14Z)) + CDP-DG(18:1(9Z)/20:4(5Z,8Z,11Z,14Z)) => Cytidine monophosphate + CL(16:0/20:4(5Z,8Z,11Z,14Z)/18:1(9Z)/20:4(5Z,8Z,11Z,14Z)); catalyst: Cardiolipin synthase (CMP-forming) (Crls1)

Linked pathways
Glycolysis via Dihydroxyacetone phosphate

Proteins
Phosphatidate cytidylyltransferase (Cds2, G3V8W2); Phosphatidylglycerophosphatase and protein-tyrosine phosphatase 1 (Ptpmt1, G3V7B6); CDP-diacylglycerol--glycerol-3-phosphate 3-phosphatidyltransferase (Pgs1, D4A5W8); Cardiolipin synthase (CMP-forming) (Crls1, Q5U2V5); Glycerol-3-phosphate dehydrogenase [NAD(+)] (Gpd1l, D3ZAP9); Glycerol-3-phosphate acyltransferase 2, mitochondrial (Gpat2, D3ZI76); 1-acylglycerol-3-phosphate O-acyltransferase 1

Metabolites
Arachidonyl-CoA; CDP-DG(16:0/20:4(5Z,8Z,11Z,14Z)); CDP-DG(18:1(9Z)/20:4(5Z,8Z,11Z,14Z)); CL(16:0/20:4(5Z,8Z,11Z,14Z)/18:1(9Z)/20:4(5Z,8Z,11Z,14Z)); Coenzyme A; Cytidine monophosphate; Cytidine triphosphate; Dihydroxyacetone phosphate; Glycerol 3-phosphate; Hydrogen Ion; LPA(16:0/0:0); NAD; NADH; PA(16:0/20:4(5Z,8Z,11Z,14Z)); PG(16:0/20:4(5Z,8Z,11Z,14Z)); PGP(16:0/20:4(5Z,8Z,11Z,14Z)); Palmityl-CoA; Phosphate; Pyrophosphate; Water